Cofactor and Prosthetic Group Metabolism in an organism or community that the file does not name
Subsystem of P1_A1 (Mvgnu/glyclact), a genome-scale metabolic model of an organism or community that the file does not name. It holds 25 reactions and 29 genes.
The model file names no subsystems; reactions are grouped by the subsystem or pathway that their identifiers have in BiGG, VMH, KEGG or MetaCyc, so a group may be only a fragment of its pathway.

1. 4-Hydroxy-L-threonine synthase (4HTHRS_1)
   H2O + O-Phospho-4-hydroxy-L-threonine => 4-Hydroxy-L-threonine + Phosphate  (cytosol)
   Genes: MBNKMGEK_00923

2. ATP:GTP 3'-diphosphotransferase (GTPDPK_1), EC 2.7.6.5
   ATP + GTP => AMP + Guanosine 3'-diphosphate 5'-triphosphate + H+  (cytosol)
   Genes: MBNKMGEK_05736

3. 6-hydroxymethyl-dihydropterin pyrophosphokinase (HPPK2_1)
   6-hydroxymethyl dihydropterin + ATP => 6-hydroxymethyl-dihydropterin pyrophosphate + AMP + H+  (cytosol)

4. Lipoate-ATP adenylate transferase (LIPATPT_2)
   ATP + H+ + Lipoate => Lipoyl-AMP + Diphosphate  (cytosol)
   Genes: MBNKMGEK_02986

5. N-(1-amino-1-carboxy-2-ethyl)-glutamic acid Synthase (NACGS)
   L-Glutamate + O-Phospho-L-serine => N-(1-amino-1-carboxy-2-ethyl)-glutamic acid + Phosphate + H+  (cytosol)
   Genes: MBNKMGEK_03630

6. DAPAS (DAPADHL)
   H2O + N-(1-amino-1-carboxy-2-ethyl)-glutamic acid + Nicotinamide adenine dinucleotide => 2,3-diaminopropionate + 2-Oxoglutarate + H+ + Nicotinamide adenine dinucleotide - reduced  (cytosol)
   Genes: MBNKMGEK_03629

7. Citryl-L2,3-diamino-propionic acid Synthase (CITDAPPS)
   2,3-diaminopropionate + ATP + Citrate + H+ => ADP + Citryl-L2,3-diamino-propionic acid + Phosphate  (cytosol)
   Genes: MBNKMGEK_00909

8. Citryl-L2,3-diamino-propionic acid decarboxylase (CITDAPPD)
   Citryl-L2,3-diamino-propionic acid => Citrl-diaminoethane + CO2  (cytosol)

9. L-2,3-diaminopropionyl-citryl-diaminoethane Synthase (LDPCDES)
   ATP + Citrate + Citrl-diaminoethane + H2O => AMP + H+ + L-2,3-diaminopropionyl-citryl-diaminoethane + Diphosphate  (cytosol)
   Genes: MBNKMGEK_00908

10. Staphyloferrin B Synthase (STFRNS)
   2-Oxoglutarate + ATP + H2O + L-2,3-diaminopropionyl-citryl-diaminoethane => AMP + H+ + Diphosphate + Staphyloferrin B  (cytosol)

11. NAD kinase (NADK_1)
   ATP + Nicotinamide adenine dinucleotide => ADP + Nicotinamide adenine dinucleotide phosphate + H+  (cytosol)
   Genes: MBNKMGEK_05737

12. Nicotinamide ribonucleotide phosphohydrolase (NMNHYD_1)
   H2O + NMN => Phosphate + N Ribosylnicotinamide  (cytosol)
   Genes: MBNKMGEK_02026

13. Nucleotide phosphatase (NP1_1)
   Nicotinate D-ribonucleoside + Phosphate <=> Nicotinate + Alpha-D-Ribose 1-phosphate + H+  (cytosol)

14. Pantothenate synthase (PANTS_1)
   Beta-Alanine + ATP + (R)-Pantoate => AMP + (R)-Pantothenate + Diphosphate + H+  (cytosol)
   Genes: MBNKMGEK_01281

15. Pantothenate kinase (PNTK_1)
   ATP + (R)-Pantothenate => D-4'-Phosphopantothenate + ADP + H+  (cytosol)
   Genes: MBNKMGEK_02135

16. Pyridoxal kinase (PYDXK_1)
   ATP + Pyridoxal => ADP + Pyridoxal 5'-phosphate + H+  (cytosol)

17. Riboflavin synthase (RBFSa_1)
   4-(1-D-Ribitylamino)-5-aminouracil + 3,4-dihydroxy-2-butanone 4-phosphate => 6,7-Dimethyl-8-(1-D-ribityl)lumazine + 2 H2O + Phosphate  (cytosol)
   Genes: MBNKMGEK_00413

18. Staphyloferrin A Mediated Iron Acquisition (SMIA1)
   Fe2+ + Staphyloferrin A <=> Iron bound extracellular staphyloferrin A  (extracellular space)
   Genes: MBNKMGEK_00804

19. Staphyloferrin B Mediated Iron Acquisition (SMIB1)
   Fe2+ + Staphyloferrin B <=> Iron bound extracellular staphyloferrin B  (extracellular space)
   Genes: MBNKMGEK_00804

20. Hydrogen peroxide reductase (thioredoxin) (THIORDXi), EC 1.11.1.15, 1.11.1.16
   Hydrogen peroxide + Reduced thioredoxin => 2 H2O + Oxidized thioredoxin  (cytosol)
   Genes: MBNKMGEK_03433 or MBNKMGEK_03933 or MBNKMGEK_05899 or (MBNKMGEK_00007 and MBNKMGEK_03347) or (MBNKMGEK_02014 and MBNKMGEK_03291) or (MBNKMGEK_02014 and MBNKMGEK_03933) or (MBNKMGEK_03291 and MBNKMGEK_04868) or (MBNKMGEK_03933 and MBNKMGEK_04575) or (MBNKMGEK_03933 and MBNKMGEK_04868) or (MBNKMGEK_02014 and MBNKMGEK_03291 and MBNKMGEK_03292) or (MBNKMGEK_03291 and MBNKMGEK_03292 and MBNKMGEK_04868)

21. Thiazole phosphate synthesis (THZPSN_1)
   ATP + L-Cysteine + 1-deoxy-D-xylulose 5-phosphate + L-Tyrosine => 4-Hydroxy-benzyl alcohol + 4-Methyl-5-(2-phosphoethyl)-thiazole + L-Alanine + AMP + CO2 + H2O + Diphosphate + H+  (cytosol)
   Genes: MBNKMGEK_00119

22. Thiamine diphosphokinase (TMDPK_1)
   ATP + Thiamin => AMP + Thiamine diphosphate + H+  (cytosol)
   Genes: MBNKMGEK_00680

23. Glycine-cleavage complex (GCCa_1)
   GcvH N6-(lipoyl)lysine + Glycine + H+ => CO2 + S-Aminomethyldihydrolipoylprotein (gcvH)  (cytosol)
   Genes: MBNKMGEK_00291 and MBNKMGEK_00292 and MBNKMGEK_02012

24. Glycine cleavage complex (GCCb_1)
   S-Aminomethyldihydrolipoylprotein (gcvH) + 5,6,7,8-Tetrahydrofolate => Dihydrolipolprotein (gcvH) + 5,10-Methylenetetrahydrofolate + Ammonium  (cytosol)
   Genes: MBNKMGEK_00290 and MBNKMGEK_02012

25. Glycine-cleavage complex (GCCc_1)
   Dihydrolipolprotein (gcvH) + Nicotinamide adenine dinucleotide <=> GcvH N6-(lipoyl)lysine + H+ + Nicotinamide adenine dinucleotide - reduced  (cytosol)
   Genes: MBNKMGEK_02012